One subsystem of BiGGr 562_28435, a genome-scale metabolic model of Escherichia coli (genome 562.28435): 246 reactions and 24 genes (part 1 of 2).

1. Glycerophosphodiester phosphodiesterase (Glycerophosphocholine), EC 3.1.4.2, 3.1.4.46
   choline alfoscerate + water → choline + sn-glycerol 3-phosphate(2-) + hydron  (cytosol)
   Genes: DFLGBDMJ_02629
   Rhea 16061

2. Phosphatidylglycerol synthase (n-C18:0)
   CDP-1,2-dioctadecanoylglycerol + sn-glycerol 3-phosphate(2-) → Phosphatidylglycerophosphate (dioctadecanoyl, n-C18:0) + cytidine 5'-monophosphate(2-) + hydron  (cytosol)
   Genes: DFLGBDMJ_04184

3. Phosphatidylglycerol phosphate phosphatase (n-C18:0)
   Phosphatidylglycerophosphate (dioctadecanoyl, n-C18:0) + water → Phosphatidylglycerol (dioctadecanoyl, n-C18:0) + hydrogenphosphate  (cytosol)
   Genes: DFLGBDMJ_01259 or DFLGBDMJ_00360

4. Lysophospholipase L2 (acyltransferase, 2-acyl-glycerophosphoglycerol, n-C18:0)
   2-Acyl-sn-glycero-3-phosphoglycerol (n-C18:0) + Phosphatidylglycerol (dioctadecanoyl, n-C18:0) → Acyl phosphatidylglycerol (n-C18:0) + sn-glycero-3-phosphoglycerol(1-)  (cytosol)
   Genes: DFLGBDMJ_02244

5. Glycerophosphodiester phosphodiesterase (Glycerophosphoglycerol), EC 3.1.4.46
   sn-glycero-3-phosphoglycerol(1-) + water → sn-glycerol 3-phosphate(2-) + glycerol + hydron  (cytosol)
   Genes: DFLGBDMJ_02629
   Rhea 29907

6. Glycerol-3-phosphate acyltransferase (C14:1)
   Cis-tetradec-7-enoyl-[acyl-carrier protein] (n-C14:1) + sn-glycerol 3-phosphate(2-) → 1-tetradec-7-enoyl-sn-glycerol 3-phosphate + Acyl carrier protein  (cytosol)
   Genes: DFLGBDMJ_00570 and DFLGBDMJ_02025

7. 1-tetradec-7-enoyl-sn-glycerol 3-phosphate O-acyltransferase (n-C14:1)
   1-tetradec-7-enoyl-sn-glycerol 3-phosphate + Cis-tetradec-7-enoyl-[acyl-carrier protein] (n-C14:1) → Acyl carrier protein + 1,2-ditetradec-7-enoyl-sn-glycerol 3-phosphate  (cytosol)
   Genes: DFLGBDMJ_03054

8. CDP-diacylglycerol synthetase (n-C14:1)
   1,2-ditetradec-7-enoyl-sn-glycerol 3-phosphate + CTP(4-) + hydron → CDP-1,2-ditetradec-7-enoylglycerol + diphosphate(3-)  (cytosol)
   Genes: DFLGBDMJ_01506

9. CDP-Diacylglycerol pyrophostatase (n-C14:1)
   CDP-1,2-ditetradec-7-enoylglycerol + water → 1,2-ditetradec-7-enoyl-sn-glycerol 3-phosphate + cytidine 5'-monophosphate(2-) + 2 hydron  (cytosol)
   Genes: DFLGBDMJ_02151

10. Phosphatidate phosphatase (n-C14:1)
   1,2-ditetradec-7-enoyl-sn-glycerol 3-phosphate + water → 1,2-di-(7Z-tetradecenoyl)-sn-glycerol + hydrogenphosphate  (cytosol)
   Genes: DFLGBDMJ_00360

11. Diacylglycerol kinase (n-C14:1)
   1,2-di-(7Z-tetradecenoyl)-sn-glycerol + ATP(4-) → 1,2-ditetradec-7-enoyl-sn-glycerol 3-phosphate + ADP(3-) + hydron  (cytosol)
   Genes: DFLGBDMJ_02024

12. CDP-diacylglycerol synthetase (n-C16:0), EC 2.7.7.41
   CTP(4-) + hydron + 1,2-dihexadecanoyl-sn-glycerol-3-phosphate(2-) → CDP-dipalmitoyl-sn-glycerol(2-) + diphosphate(3-)  (cytosol)
   Genes: DFLGBDMJ_01506

13. CDP-Diacylglycerol pyrophostatase (n-C16:0), EC 3.6.1.26
   CDP-dipalmitoyl-sn-glycerol(2-) + water → cytidine 5'-monophosphate(2-) + 2 hydron + 1,2-dihexadecanoyl-sn-glycerol-3-phosphate(2-)  (cytosol)
   Genes: DFLGBDMJ_02151

14. CDP-diacylglycerol synthetase (n-C16:1)
   1,2-dihexadec-9-enoyl-sn-glycerol 3-phosphate + CTP(4-) + hydron → CDP-1,2-dihexadec-9-enoylglycerol + diphosphate(3-)  (cytosol)
   Genes: DFLGBDMJ_01506

15. CDP-Diacylglycerol pyrophostatase (n-C16:1)
   CDP-1,2-dihexadec-9-enoylglycerol + water → 1,2-dihexadec-9-enoyl-sn-glycerol 3-phosphate + cytidine 5'-monophosphate(2-) + 2 hydron  (cytosol)
   Genes: DFLGBDMJ_02151

16. Phosphatidate phosphatase (n-C16:1)
   1,2-dihexadec-9-enoyl-sn-glycerol 3-phosphate + water → 1,2-di-palmitoleoyl-2-sn-glycerol + hydrogenphosphate  (cytosol)
   Genes: DFLGBDMJ_00360

17. Diacylglycerol kinase (n-C16:1)
   1,2-di-palmitoleoyl-2-sn-glycerol + ATP(4-) → 1,2-dihexadec-9-enoyl-sn-glycerol 3-phosphate + ADP(3-) + hydron  (cytosol)
   Genes: DFLGBDMJ_02024

18. CDP-diacylglycerol synthetase (n-C18:1)
   1,2-dioctadec-11-enoyl-sn-glycerol 3-phosphate + CTP(4-) + hydron → CDP-1,2-dioctadec-11-enoylglycerol + diphosphate(3-)  (cytosol)
   Genes: DFLGBDMJ_01506

19. CDP-Diacylglycerol pyrophostatase (n-C18:1)
   CDP-1,2-dioctadec-11-enoylglycerol + water → 1,2-dioctadec-11-enoyl-sn-glycerol 3-phosphate + cytidine 5'-monophosphate(2-) + 2 hydron  (cytosol)
   Genes: DFLGBDMJ_02151

20. Phosphatidate phosphatase (n-C18:1)
   1,2-dioctadec-11-enoyl-sn-glycerol 3-phosphate + water → 1,2-di-[(11Z)-octadecenoyl]glycerol + hydrogenphosphate  (cytosol)
   Genes: DFLGBDMJ_00360

21. Diacylglycerol kinase (n-C18:1)
   1,2-di-[(11Z)-octadecenoyl]glycerol + ATP(4-) → 1,2-dioctadec-11-enoyl-sn-glycerol 3-phosphate + ADP(3-) + hydron  (cytosol)
   Genes: DFLGBDMJ_02024

22. CDP-diacylglycerol synthetase (n-C14:0)
   CTP(4-) + hydron + 1,2-dimyrsitoylphosphatidate(2-) → CDP-1,2-ditetradecanoylglycerol + diphosphate(3-)  (cytosol)
   Genes: DFLGBDMJ_01506

23. Phosphatidylserine syntase (n-C14:0)
   CDP-1,2-ditetradecanoylglycerol + L-serine → Phosphatidylserine (ditetradecanoyl, n-C14:0) + cytidine 5'-monophosphate(2-) + hydron  (cytosol)
   Genes: DFLGBDMJ_03534

24. Phosphatidylserine decarboxylase (n-C14:0)
   Phosphatidylserine (ditetradecanoyl, n-C14:0) + hydron → Phosphatidylethanolamine (ditetradecanoyl, n-C14:0) + carbon dioxide  (cytosol)
   Genes: DFLGBDMJ_01898

25. CDP-diacylglycerol synthetase (n-C18:0)
   1,2-dioctadecanoyl-sn-glycerol 3-phosphate + CTP(4-) + hydron → CDP-1,2-dioctadecanoylglycerol + diphosphate(3-)  (cytosol)
   Genes: DFLGBDMJ_01506

26. Phosphatidylserine syntase (n-C18:0)
   CDP-1,2-dioctadecanoylglycerol + L-serine → Phosphatidylserine (dioctadecanoyl, n-C18:0) + cytidine 5'-monophosphate(2-) + hydron  (cytosol)
   Genes: DFLGBDMJ_03534

27. Phosphatidylserine decarboxylase (n-C18:0)
   Phosphatidylserine (dioctadecanoyl, n-C18:0) + hydron → carbon dioxide + 1,2-distearoylphosphatidylethanolamine zwitterion  (cytosol)
   Genes: DFLGBDMJ_01898

28. aldose reductase (acetol)
   hydroxyacetone + hydron + NADH(2-) → (R)-propane-1,2-diol + NAD(1-)  (cytosol)
   Genes: DFLGBDMJ_02123

29. Phosphatidylserine decarboxylase (n-C16:0)
   Phosphatidylserine (dihexadecanoyl, n-C16:0) + hydron → carbon dioxide + 1,2-dihexadecanoyl-sn-glycero-3-phosphoethanolamine zwitterion  (cytosol)
   Genes: DFLGBDMJ_01898

30. Phosphatidylserine decarboxylase (n-C16:1)
   Phosphatidylserine (dihexadec-9-enoyl, n-C16:1) + hydron → Phosphatidylethanolamine (dihexadec-9enoyl, n-C16:1) + carbon dioxide  (cytosol)
   Genes: DFLGBDMJ_01898

31. Cyclopropane fatty acid synthase (Phosphatidylethanolamine, n-C16:0)
   Phosphatidylethanolamine (dihexadec-9enoyl, n-C16:1) + 2 (S)-S-adenosyl-L-methionine → Cyclopropane phosphatidylethanolamine (dihexadec-9,10-cyclo-anoyl, n-C16:0 cyclo) + 2 S-adenosyl-L-homocysteine zwitterion + 2 hydron  (cytosol)
   Genes: DFLGBDMJ_04451

32. Phosphatidylserine decarboxylase (n-C14:1)
   Phosphatidylserine (ditetradec-7-enoyl, n-C14:1) + hydron → Phosphatidylethanolamine (ditetradec-7-enoyl, n-C14:1) + carbon dioxide  (cytosol)
   Genes: DFLGBDMJ_01898

33. Phosphatidylserine decarboxylase (n-C12:0)
   Phosphatidylserine (didodecanoyl, n-C12:0) + hydron → Phosphatidylethanolamine (didodecanoyl, n-C12:0) + carbon dioxide  (cytosol)
   Genes: DFLGBDMJ_01898

34. CDP-diacylglycerol synthetase (n-C12:0)
   1,2-didodecanoyl-sn-glycerol 3-phosphate + CTP(4-) + hydron → CDP-1,2-didodecanoylglycerol + diphosphate(3-)  (cytosol)
   Genes: DFLGBDMJ_01506

35. Phosphatidylglycerol synthase (n-C12:0)
   CDP-1,2-didodecanoylglycerol + sn-glycerol 3-phosphate(2-) → Phosphatidylglycerophosphate (didodecanoyl, n-C12:0) + cytidine 5'-monophosphate(2-) + hydron  (cytosol)
   Genes: DFLGBDMJ_04184

36. Phosphatidylglycerol phosphate phosphatase (n-C14:0)
   Phosphatidylglycerophosphate (didodecanoyl, n-C12:0) + water → Phosphatidylglycerol (didodecanoyl, n-C12:0) + hydrogenphosphate  (cytosol)
   Genes: DFLGBDMJ_01259 or DFLGBDMJ_00360

37. Lysophospholipase L2 (acyltransferase, 2-acyl-glycerophosphoglycerol, n-C12:0)
   2-Acyl-sn-glycero-3-phosphoglycerol (n-C12:0) + Phosphatidylglycerol (didodecanoyl, n-C12:0) → Acyl phosphatidylglycerol (n-C12:0) + sn-glycero-3-phosphoglycerol(1-)  (cytosol)
   Genes: DFLGBDMJ_02244

38. Lysophospholipase L2 (acyltransferase, 2-acyl-glycerophosphoethanolamine, n-C12:0)
   2-Acyl-sn-glycero-3-phosphoethanolamine (n-C12:0) + Phosphatidylglycerol (didodecanoyl, n-C12:0) → Acyl phosphatidylglycerol (n-C12:0) + glycerophosphatidylethanolamine  (cytosol)
   Genes: DFLGBDMJ_02244

39. Glycerophosphodiester phosphodiesterase (Glycerophosphoethanolamine), EC 3.1.4.2, 3.1.4.46
   glycerophosphatidylethanolamine + water → ethanolaminium(1+) + sn-glycerol 3-phosphate(2-) + hydron  (cytosol)
   Genes: DFLGBDMJ_02629

40. Glycerol-3-phosphate acyltransferase (C18:1)
   Cis-octadec-11-enoyl-[acyl-carrier protein] (n-C18:1) + sn-glycerol 3-phosphate(2-) → 1-octadec-11-enoyl-sn-glycerol 3-phosphate + Acyl carrier protein  (cytosol)
   Genes: DFLGBDMJ_00570 and DFLGBDMJ_02025

41. 1-octadec-7-enoyl-sn-glycerol 3-phosphate O-acyltransferase (n-C18:1)
   1-octadec-11-enoyl-sn-glycerol 3-phosphate + Cis-octadec-11-enoyl-[acyl-carrier protein] (n-C18:1) → Acyl carrier protein + 1,2-dioctadec-11-enoyl-sn-glycerol 3-phosphate  (cytosol)
   Genes: DFLGBDMJ_03054

42. Phosphatidylglycerol synthase (n-C14:1)
   CDP-1,2-ditetradec-7-enoylglycerol + sn-glycerol 3-phosphate(2-) → Phosphatidylglycerophosphate (ditetradec-7-enoyl, n-C14:1) + cytidine 5'-monophosphate(2-) + hydron  (cytosol)
   Genes: DFLGBDMJ_04184

43. Phosphatidylglycerol phosphate phosphatase (n-C14:1)
   Phosphatidylglycerophosphate (ditetradec-7-enoyl, n-C14:1) + water → Phosphatidylglycerol (ditetradec-7-enoyl, n-C14:1) + hydrogenphosphate  (cytosol)
   Genes: DFLGBDMJ_01259 or DFLGBDMJ_00360

44. Lysophospholipase L2 (acyltransferase, 2-acyl-glycerophosphoglycerol, n-C14:1)
   2-Acyl-sn-glycero-3-phosphoglycerol (n-C14:1) + Phosphatidylglycerol (ditetradec-7-enoyl, n-C14:1) → Acyl phosphatidylglycerol (n-C14:1) + sn-glycero-3-phosphoglycerol(1-)  (cytosol)
   Genes: DFLGBDMJ_02244

45. Lysophospholipase L2 (acyltransferase, 2-acyl-glycerophosphoethanolamine, n-C14:1)
   2-Acyl-sn-glycero-3-phosphoethanolamine (n-C14:1) + Phosphatidylglycerol (ditetradec-7-enoyl, n-C14:1) → Acyl phosphatidylglycerol (n-C14:1) + glycerophosphatidylethanolamine  (cytosol)
   Genes: DFLGBDMJ_02244

46. Phosphatidylserine decarboxylase (n-C18:1)
   Phosphatidylserine (dioctadec-11-enoyl, n-C18:1) + hydron → Phosphatidylethanolamine (dioctadec-11-enoyl, n-C18:1) + carbon dioxide  (cytosol)
   Genes: DFLGBDMJ_01898

47. Cyclopropane fatty acid synthase (Phosphatidylethanolamine, n-C18:0)
   Phosphatidylethanolamine (dioctadec-11-enoyl, n-C18:1) + 2 (S)-S-adenosyl-L-methionine → Cyclopropane phosphatidylethanolamine (dioctadec-11,12-cyclo-anoyl, n-C18:0 cyclo) + 2 S-adenosyl-L-homocysteine zwitterion + 2 hydron  (cytosol)
   Genes: DFLGBDMJ_04451

48. Acyl-(acyl carrier protein):phosphate acyltransferase (C14:0)
   Myristoyl-ACP (n-C14:0ACP) + hydron + hydrogenphosphate → Acyl carrier protein + Tetradecanoyl-phosphate (n-C14:0)  (cytosol)
   Genes: DFLGBDMJ_00570 and DFLGBDMJ_00574

49. Acyl-phosphate:glycerol-3-phosphate acyltransferase (C14:0)
   Tetradecanoyl-phosphate (n-C14:0) + sn-glycerol 3-phosphate(2-) → 1-tetradecanoyl-sn-glycerol 3-phosphate + hydron + hydrogenphosphate  (cytosol)
   Genes: DFLGBDMJ_03015

50. 1-tetradecanoyl-sn-glycerol 3-phosphate O-acyltransferase (n-C14:0)
   1-tetradecanoyl-sn-glycerol 3-phosphate + Myristoyl-ACP (n-C14:0ACP) → Acyl carrier protein + 1,2-dimyrsitoylphosphatidate(2-)  (cytosol)
   Genes: DFLGBDMJ_03054

51. Phosphatidate phosphatase (n-C14:0)
   water + 1,2-dimyrsitoylphosphatidate(2-) → 1,2 ditetradecanoylglycerol + hydrogenphosphate  (cytosol)
   Genes: DFLGBDMJ_00360

52. diacylglycerol kinase (n-C14:0)
   1,2 ditetradecanoylglycerol + ATP(4-) → ADP(3-) + hydron + 1,2-dimyrsitoylphosphatidate(2-)  (cytosol)
   Genes: DFLGBDMJ_02024

53. Acyl-(acyl carrier protein):phosphate acyltransferase (C14:1)
   Cis-tetradec-7-enoyl-[acyl-carrier protein] (n-C14:1) + hydron + hydrogenphosphate → Acyl carrier protein + Tetradecanoyl-phosphate (n-C14:1)  (cytosol)
   Genes: DFLGBDMJ_00570 and DFLGBDMJ_00574

54. Acyl-phosphate:glycerol-3-phosphate acyltransferase (C14:1)
   Tetradecanoyl-phosphate (n-C14:1) + sn-glycerol 3-phosphate(2-) → 1-tetradec-7-enoyl-sn-glycerol 3-phosphate + hydron + hydrogenphosphate  (cytosol)
   Genes: DFLGBDMJ_03015

55. Acyl-(acyl carrier protein):phosphate acyltransferase (C16:1)
   Cis-hexadec-9-enoyl-[acyl-carrier protein] (n-C16:1) + hydron + hydrogenphosphate → Acyl carrier protein + Hexadecanoyl-phosphate (n-C16:1)  (cytosol)
   Genes: DFLGBDMJ_00570 and DFLGBDMJ_00574

56. Acyl-phosphate:glycerol-3-phosphate acyltransferase (C16:1)
   Hexadecanoyl-phosphate (n-C16:1) + sn-glycerol 3-phosphate(2-) → 1-hexadec-9-enoyl-sn-glycerol 3-phosphate + hydron + hydrogenphosphate  (cytosol)
   Genes: DFLGBDMJ_03015

57. 1-hexadec-7-enoyl-sn-glycerol 3-phosphate O-acyltransferase (n-C16:1)
   1-hexadec-9-enoyl-sn-glycerol 3-phosphate + Cis-hexadec-9-enoyl-[acyl-carrier protein] (n-C16:1) → Acyl carrier protein + 1,2-dihexadec-9-enoyl-sn-glycerol 3-phosphate  (cytosol)
   Genes: DFLGBDMJ_03054

58. Acyl-(acyl carrier protein):phosphate acyltransferase (C18:0)
   Octadecanoyl-ACP (n-C18:0ACP) + hydron + hydrogenphosphate → Acyl carrier protein + Octadecanoyl-phosphate (n-C18:0)  (cytosol)
   Genes: DFLGBDMJ_00570 and DFLGBDMJ_00574

59. Acyl-phosphate:glycerol-3-phosphate acyltransferase (C18:0)
   Octadecanoyl-phosphate (n-C18:0) + sn-glycerol 3-phosphate(2-) → 1-stearoyl-sn-glycero-3-phosphate(2-) + hydron + hydrogenphosphate  (cytosol)
   Genes: DFLGBDMJ_03015

60. 1-octadecanoyl-sn-glycerol 3-phosphate O-acyltransferase (n-C18:0)
   1-stearoyl-sn-glycero-3-phosphate(2-) + Octadecanoyl-ACP (n-C18:0ACP) → Acyl carrier protein + 1,2-dioctadecanoyl-sn-glycerol 3-phosphate  (cytosol)
   Genes: DFLGBDMJ_03054

61. Phosphatidate phosphatase (n-C18:0)
   1,2-dioctadecanoyl-sn-glycerol 3-phosphate + water → 1,2-dioctadecanoyl-sn-glycerol + hydrogenphosphate  (cytosol)
   Genes: DFLGBDMJ_00360

62. Diacylglycerol kinase (n-C18:0)
   1,2-dioctadecanoyl-sn-glycerol + ATP(4-) → 1,2-dioctadecanoyl-sn-glycerol 3-phosphate + ADP(3-) + hydron  (cytosol)
   Genes: DFLGBDMJ_02024

63. Acyl-(acyl carrier protein):phosphate acyltransferase (C12:0)
   Dodecanoyl-ACP (n-C12:0ACP) + hydron + hydrogenphosphate → Acyl carrier protein + Dodecanoly-phosphate (n-C12:0)  (cytosol)
   Genes: DFLGBDMJ_00570 and DFLGBDMJ_00574

64. Acyl-phosphate:glycerol-3-phosphate acyltransferase (C12:0)
   Dodecanoly-phosphate (n-C12:0) + sn-glycerol 3-phosphate(2-) → 1-lauroyl-sn-glycerol 3-phosphate(2-) + hydron + hydrogenphosphate  (cytosol)
   Genes: DFLGBDMJ_03015

65. 1-tetradecanoyl-sn-glycerol 3-phosphate O-acyltransferase (n-C12:0)
   1-lauroyl-sn-glycerol 3-phosphate(2-) + Dodecanoyl-ACP (n-C12:0ACP) → Acyl carrier protein + 1,2-didodecanoyl-sn-glycerol 3-phosphate  (cytosol)
   Genes: DFLGBDMJ_03054

66. Phosphatidate phosphatase (n-C12:0)
   1,2-didodecanoyl-sn-glycerol 3-phosphate + water → 1,2-dilauroyl-sn-glycerol + hydrogenphosphate  (cytosol)
   Genes: DFLGBDMJ_00360

67. Diacylglycerol kinase (n-C12:0)
   1,2-dilauroyl-sn-glycerol + ATP(4-) → 1,2-didodecanoyl-sn-glycerol 3-phosphate + ADP(3-) + hydron  (cytosol)
   Genes: DFLGBDMJ_02024

68. Acyl-(acyl carrier protein):phosphate acyltransferase (C16:0)
   Palmitoyl-ACP (n-C16:0ACP) + hydron + hydrogenphosphate → Acyl carrier protein + Hexadecanoyl-phosphate (n-C16:0)  (cytosol)
   Genes: DFLGBDMJ_00570 and DFLGBDMJ_00574

69. Acylphosphatase (C16:0)
   Hexadecanoyl-phosphate (n-C16:0) + water → 2 hydron + hexadecanoate + hydrogenphosphate  (cytosol)
   Genes: DFLGBDMJ_00689

70. Acyl-(acyl carrier protein):phosphate acyltransferase (C18:1)
   Cis-octadec-11-enoyl-[acyl-carrier protein] (n-C18:1) + hydron + hydrogenphosphate → Acyl carrier protein + Octadecanoyl-phosphate (n-C18:1)  (cytosol)
   Genes: DFLGBDMJ_00570 and DFLGBDMJ_00574

71. Acyl-phosphate:glycerol-3-phosphate acyltransferase (C18:1)
   Octadecanoyl-phosphate (n-C18:1) + sn-glycerol 3-phosphate(2-) → 1-octadec-11-enoyl-sn-glycerol 3-phosphate + hydron + hydrogenphosphate  (cytosol)
   Genes: DFLGBDMJ_03015

72. Acylphosphatase (C18:1)
   Octadecanoyl-phosphate (n-C18:1) + water → 2 hydron + oleate + hydrogenphosphate  (cytosol)
   Genes: DFLGBDMJ_00689

73. 2-acyl-glycerophospho-glycerol acyltransferase (n-C18:1)
   2-Acyl-sn-glycero-3-phosphoglycerol (n-C18:1) + ATP(4-) + oleate → Phosphatidylglycerol (dioctadec-11-enoyl, n-C18:1) + adenosine 5'-monophosphate(2-) + diphosphate(3-)  (cytosol)
   Genes: DFLGBDMJ_03244

74. Lysophospholipase L2 (acyltransferase, 2-acyl-glycerophosphoglycerol, n-C18:1)
   2-Acyl-sn-glycero-3-phosphoglycerol (n-C18:1) + Phosphatidylglycerol (dioctadec-11-enoyl, n-C18:1) → Acyl phosphatidylglycerol (n-C18:1) + sn-glycero-3-phosphoglycerol(1-)  (cytosol)
   Genes: DFLGBDMJ_02244

75. Lysophospholipase L2 (acyltransferase, 2-acyl-glycerophosphoethanolamine, n-C18:1)
   2-Acyl-sn-glycero-3-phosphoethanolamine (n-C18:1) + Phosphatidylglycerol (dioctadec-11-enoyl, n-C18:1) → Acyl phosphatidylglycerol (n-C18:1) + glycerophosphatidylethanolamine  (cytosol)
   Genes: DFLGBDMJ_02244

76. Cyclopropane fatty acid synthase (Phosphatidylglycerol, n-C18:0)
   Phosphatidylglycerol (dioctadec-11-enoyl, n-C18:1) + 2 (S)-S-adenosyl-L-methionine → Cyclopropane phosphatidylglycerol (dioctadec-11,12-cyclo-anoyl, n-C18:0 cyclo) + 2 S-adenosyl-L-homocysteine zwitterion + 2 hydron  (cytosol)
   Genes: DFLGBDMJ_04451

77. 2-acyl-glycerophospho-ethanolamine acyltransferase (n-C18:1)
   2-Acyl-sn-glycero-3-phosphoethanolamine (n-C18:1) + ATP(4-) + oleate → Phosphatidylethanolamine (dioctadec-11-enoyl, n-C18:1) + adenosine 5'-monophosphate(2-) + diphosphate(3-)  (cytosol)
   Genes: DFLGBDMJ_03244

78. 2-acyl-glycerophospho-ethanolamine acyltransferase (n-C16:0), EC 2.3.1.40
   2-hexadecanoyl-sn-glycero-3-phosphoethanolamine zwitterion + ATP(4-) + hexadecanoate → adenosine 5'-monophosphate(2-) + 1,2-dihexadecanoyl-sn-glycero-3-phosphoethanolamine zwitterion + diphosphate(3-)  (cytosol)
   Genes: DFLGBDMJ_03244

79. 2-acyl-glycerophospho-glycerol acyltransferase (n-C16:0)
   2-Acyl-sn-glycero-3-phosphoglycerol (n-C16:0) + ATP(4-) + hexadecanoate → Phosphatidylglycerol (dihexadecanoyl, n-C16:0) + adenosine 5'-monophosphate(2-) + diphosphate(3-)  (cytosol)
   Genes: DFLGBDMJ_03244

80. Lysophospholipase L2 (acyltransferase, 2-acyl-glycerophosphoglycerol, n-C16:0)
   2-Acyl-sn-glycero-3-phosphoglycerol (n-C16:0) + Phosphatidylglycerol (dihexadecanoyl, n-C16:0) → Acyl phosphatidylglycerol (n-C16:0) + sn-glycero-3-phosphoglycerol(1-)  (cytosol)
   Genes: DFLGBDMJ_02244

81. Lysophospholipase L2 (acyltransferase, 2-acyl-glycerophosphoethanolamine, n-C16:0)
   2-hexadecanoyl-sn-glycero-3-phosphoethanolamine zwitterion + Phosphatidylglycerol (dihexadecanoyl, n-C16:0) → Acyl phosphatidylglycerol (n-C16:0) + glycerophosphatidylethanolamine  (cytosol)
   Genes: DFLGBDMJ_02244

82. Acyl-phosphate:glycerol-3-phosphate acyltransferase (C16:0)
   Hexadecanoyl-phosphate (n-C16:0) + sn-glycerol 3-phosphate(2-) → 1-palmitoyl-sn-glycerol 3-phosphate(2-) + hydron + hydrogenphosphate  (cytosol)
   Genes: DFLGBDMJ_03015

83. 1-hexadecanoyl-sn-glycerol 3-phosphate O-acyltransferase (n-C16:0)
   1-palmitoyl-sn-glycerol 3-phosphate(2-) + Palmitoyl-ACP (n-C16:0ACP) → Acyl carrier protein + 1,2-dihexadecanoyl-sn-glycerol-3-phosphate(2-)  (cytosol)
   Genes: DFLGBDMJ_03054

84. Phosphatidate phosphatase (n-C16:0), EC 3.1.3.4
   water + 1,2-dihexadecanoyl-sn-glycerol-3-phosphate(2-) → 1,2-dipalmitoyl-sn-glycerol + hydrogenphosphate  (cytosol)
   Genes: DFLGBDMJ_00360
   Rhea 43236

85. diacylglycerol kinase (n-C16:0), EC 2.7.1.107
   1,2-dipalmitoyl-sn-glycerol + ATP(4-) → ADP(3-) + hydron + 1,2-dihexadecanoyl-sn-glycerol-3-phosphate(2-)  (cytosol)
   Genes: DFLGBDMJ_02024
   Rhea 63324

86. Acylphosphatase (C12:0)
   Dodecanoly-phosphate (n-C12:0) + water → dodecanoate + 2 hydron + hydrogenphosphate  (cytosol)
   Genes: DFLGBDMJ_00689

87. 2-acyl-glycerophospho-ethanolamine acyltransferase (n-C12:0)
   2-Acyl-sn-glycero-3-phosphoethanolamine (n-C12:0) + ATP(4-) + dodecanoate → Phosphatidylethanolamine (didodecanoyl, n-C12:0) + adenosine 5'-monophosphate(2-) + diphosphate(3-)  (cytosol)
   Genes: DFLGBDMJ_03244

88. 2-acyl-glycerophospho-glycerol acyltransferase (n-C12:0)
   2-Acyl-sn-glycero-3-phosphoglycerol (n-C12:0) + ATP(4-) + dodecanoate → Phosphatidylglycerol (didodecanoyl, n-C12:0) + adenosine 5'-monophosphate(2-) + diphosphate(3-)  (cytosol)
   Genes: DFLGBDMJ_03244

89. Acylphosphatase (C18:0)
   Octadecanoyl-phosphate (n-C18:0) + water → 2 hydron + octadecanoate + hydrogenphosphate  (cytosol)
   Genes: DFLGBDMJ_00689

90. 2-acyl-glycerophospho-glycerol acyltransferase (n-C18:0)
   2-Acyl-sn-glycero-3-phosphoglycerol (n-C18:0) + ATP(4-) + octadecanoate → Phosphatidylglycerol (dioctadecanoyl, n-C18:0) + adenosine 5'-monophosphate(2-) + diphosphate(3-)  (cytosol)
   Genes: DFLGBDMJ_03244

91. Lysophospholipase L2 (acyltransferase, 2-acyl-glycerophosphoethanolamine, n-C18:0)
   2-octadecanoyl-sn-glycero-3-phosphoethanolamine + Phosphatidylglycerol (dioctadecanoyl, n-C18:0) → Acyl phosphatidylglycerol (n-C18:0) + glycerophosphatidylethanolamine  (cytosol)
   Genes: DFLGBDMJ_02244

92. 2-acyl-glycerophospho-ethanolamine acyltransferase (n-C18:0), EC 2.3.1.40
   2-octadecanoyl-sn-glycero-3-phosphoethanolamine + ATP(4-) + octadecanoate → adenosine 5'-monophosphate(2-) + 1,2-distearoylphosphatidylethanolamine zwitterion + diphosphate(3-)  (cytosol)
   Genes: DFLGBDMJ_03244

93. Acylphosphatase (C16:1)
   Hexadecanoyl-phosphate (n-C16:1) + water → 2 hydron + palmitoleate + hydrogenphosphate  (cytosol)
   Genes: DFLGBDMJ_00689

94. 2-acyl-glycerophospho-ethanolamine acyltransferase (n-C16:1)
   2-Acyl-sn-glycero-3-phosphoethanolamine (n-C16:1) + ATP(4-) + palmitoleate → Phosphatidylethanolamine (dihexadec-9enoyl, n-C16:1) + adenosine 5'-monophosphate(2-) + diphosphate(3-)  (cytosol)
   Genes: DFLGBDMJ_03244

95. 2-acyl-glycerophospho-glycerol acyltransferase (n-C16:1)
   2-Acyl-sn-glycero-3-phosphoglycerol (n-C16:1) + ATP(4-) + palmitoleate → Phosphatidylglycerol (dihexadec-9-enoyl, n-C16:1) + adenosine 5'-monophosphate(2-) + diphosphate(3-)  (cytosol)
   Genes: DFLGBDMJ_03244

96. Lysophospholipase L2 (acyltransferase, 2-acyl-glycerophosphoglycerol, n-C16:1)
   2-Acyl-sn-glycero-3-phosphoglycerol (n-C16:1) + Phosphatidylglycerol (dihexadec-9-enoyl, n-C16:1) → Acyl phosphatidylglycerol (n-C16:1) + sn-glycero-3-phosphoglycerol(1-)  (cytosol)
   Genes: DFLGBDMJ_02244

97. Cyclopropane fatty acid synthase (Phosphatidylglycerol, n-C16:0)
   Phosphatidylglycerol (dihexadec-9-enoyl, n-C16:1) + 2 (S)-S-adenosyl-L-methionine → Cyclopropane phosphatidylglycerol (dihexadec-9,10-cyclo-anoyl, n-C16:0 cyclo) + 2 S-adenosyl-L-homocysteine zwitterion + 2 hydron  (cytosol)
   Genes: DFLGBDMJ_04451

98. Lysophospholipase L2 (acyltransferase, 2-acyl-glycerophosphoethanolamine, n-C16:1)
   2-Acyl-sn-glycero-3-phosphoethanolamine (n-C16:1) + Phosphatidylglycerol (dihexadec-9-enoyl, n-C16:1) → Acyl phosphatidylglycerol (n-C16:1) + glycerophosphatidylethanolamine  (cytosol)
   Genes: DFLGBDMJ_02244

99. Acylphosphatase (C14:1)
   Tetradecanoyl-phosphate (n-C14:1) + water → 2 hydron + hydrogenphosphate + myristoleate  (cytosol)
   Genes: DFLGBDMJ_00689

100. 2-acyl-glycerophospho-ethanolamine acyltransferase (n-C14:1)
   2-Acyl-sn-glycero-3-phosphoethanolamine (n-C14:1) + ATP(4-) + myristoleate → Phosphatidylethanolamine (ditetradec-7-enoyl, n-C14:1) + adenosine 5'-monophosphate(2-) + diphosphate(3-)  (cytosol)
   Genes: DFLGBDMJ_03244

101. 2-acyl-glycerophospho-glycerol acyltransferase (n-C14:1)
   2-Acyl-sn-glycero-3-phosphoglycerol (n-C14:1) + ATP(4-) + myristoleate → Phosphatidylglycerol (ditetradec-7-enoyl, n-C14:1) + adenosine 5'-monophosphate(2-) + diphosphate(3-)  (cytosol)
   Genes: DFLGBDMJ_03244

102. Acylphosphatase (C14:0)
   Tetradecanoyl-phosphate (n-C14:0) + water → 2 hydron + hydrogenphosphate + tetradecanoate  (cytosol)
   Genes: DFLGBDMJ_00689

103. 2-acyl-glycerophospho-ethanolamine acyltransferase (n-C14:0)
   PE(0:0/14:0) + ATP(4-) + tetradecanoate → Phosphatidylethanolamine (ditetradecanoyl, n-C14:0) + adenosine 5'-monophosphate(2-) + diphosphate(3-)  (cytosol)
   Genes: DFLGBDMJ_03244

104. 2-acyl-glycerophospho-glycerol acyltransferase (n-C14:0)
   2-Acyl-sn-glycero-3-phosphoglycerol (n-C14:0) + ATP(4-) + tetradecanoate → Phosphatidylglycerol (ditetradecanoyl, n-C14:0) + adenosine 5'-monophosphate(2-) + diphosphate(3-)  (cytosol)
   Genes: DFLGBDMJ_03244

105. Lysophospholipase L2 (acyltransferase, 2-acyl-glycerophosphoglycerol, n-C14:0)
   2-Acyl-sn-glycero-3-phosphoglycerol (n-C14:0) + Phosphatidylglycerol (ditetradecanoyl, n-C14:0) → Acyl phosphatidylglycerol (n-C14:0) + sn-glycero-3-phosphoglycerol(1-)  (cytosol)
   Genes: DFLGBDMJ_02244

106. Lysophospholipase L2 (acyltransferase, 2-acyl-glycerophosphoethanolamine, n-C14:0)
   PE(0:0/14:0) + Phosphatidylglycerol (ditetradecanoyl, n-C14:0) → Acyl phosphatidylglycerol (n-C14:0) + glycerophosphatidylethanolamine  (cytosol)
   Genes: DFLGBDMJ_02244

107. Glycerol-3-phosphate acyltransferase (C14:0)
   Myristoyl-ACP (n-C14:0ACP) + sn-glycerol 3-phosphate(2-) → 1-tetradecanoyl-sn-glycerol 3-phosphate + Acyl carrier protein  (cytosol)
   Genes: DFLGBDMJ_00570 and DFLGBDMJ_02025

108. Glycerol-3-phosphate acyltransferase (C16:0)
   Palmitoyl-ACP (n-C16:0ACP) + sn-glycerol 3-phosphate(2-) → 1-palmitoyl-sn-glycerol 3-phosphate(2-) + Acyl carrier protein  (cytosol)
   Genes: DFLGBDMJ_00570 and DFLGBDMJ_02025

109. Glycerol-3-phosphate acyltransferase (C16:1)
   Cis-hexadec-9-enoyl-[acyl-carrier protein] (n-C16:1) + sn-glycerol 3-phosphate(2-) → 1-hexadec-9-enoyl-sn-glycerol 3-phosphate + Acyl carrier protein  (cytosol)
   Genes: DFLGBDMJ_00570 and DFLGBDMJ_02025

110. Phosphatidylglycerol synthase (n-C16:0)
   CDP-dipalmitoyl-sn-glycerol(2-) + sn-glycerol 3-phosphate(2-) → Phosphatidylglycerophosphate (dihexadecanoyl, n-C16:0) + cytidine 5'-monophosphate(2-) + hydron  (cytosol)
   Genes: DFLGBDMJ_04184

111. Phosphatidylglycerol phosphate phosphatase (n-C16:0)
   Phosphatidylglycerophosphate (dihexadecanoyl, n-C16:0) + water → Phosphatidylglycerol (dihexadecanoyl, n-C16:0) + hydrogenphosphate  (cytosol)
   Genes: DFLGBDMJ_01259 or DFLGBDMJ_00360

112. Phosphatidylglycerol synthase (n-C16:1)
   CDP-1,2-dihexadec-9-enoylglycerol + sn-glycerol 3-phosphate(2-) → Phosphatidylglycerophosphate (dihexadec-9-enoyl, n-C16:1) + cytidine 5'-monophosphate(2-) + hydron  (cytosol)
   Genes: DFLGBDMJ_04184

113. Phosphatidylglycerol phosphate phosphatase (n-C16:1)
   Phosphatidylglycerophosphate (dihexadec-9-enoyl, n-C16:1) + water → Phosphatidylglycerol (dihexadec-9-enoyl, n-C16:1) + hydrogenphosphate  (cytosol)
   Genes: DFLGBDMJ_01259 or DFLGBDMJ_00360

114. Phosphatidylglycerol synthase (n-C14:0)
   CDP-1,2-ditetradecanoylglycerol + sn-glycerol 3-phosphate(2-) → Phosphatidylglycerophosphate (ditetradecanoyl, n-C14:0) + cytidine 5'-monophosphate(2-) + hydron  (cytosol)
   Genes: DFLGBDMJ_04184

115. Phosphatidylglycerol phosphate phosphatase (n-C14:0)
   Phosphatidylglycerophosphate (ditetradecanoyl, n-C14:0) + water → Phosphatidylglycerol (ditetradecanoyl, n-C14:0) + hydrogenphosphate  (cytosol)
   Genes: DFLGBDMJ_01259 or DFLGBDMJ_00360

116. Phosphatidylglycerol synthase (n-C18:1)
   CDP-1,2-dioctadec-11-enoylglycerol + sn-glycerol 3-phosphate(2-) → Phosphatidylglycerophosphate (dioctadec-11-enoyl, n-C18:1) + cytidine 5'-monophosphate(2-) + hydron  (cytosol)
   Genes: DFLGBDMJ_04184

117. Phosphatidylglycerol phosphate phosphatase (n-C18:1)
   Phosphatidylglycerophosphate (dioctadec-11-enoyl, n-C18:1) + water → Phosphatidylglycerol (dioctadec-11-enoyl, n-C18:1) + hydrogenphosphate  (cytosol)
   Genes: DFLGBDMJ_00360 or DFLGBDMJ_01259

118. Glycerol-3-phosphate acyltransferase (C18:0)
   Octadecanoyl-ACP (n-C18:0ACP) + sn-glycerol 3-phosphate(2-) → 1-stearoyl-sn-glycero-3-phosphate(2-) + Acyl carrier protein  (cytosol)
   Genes: DFLGBDMJ_00570 and DFLGBDMJ_02025

119. Glycerol-3-phosphate acyltransferase (C12:0)
   Dodecanoyl-ACP (n-C12:0ACP) + sn-glycerol 3-phosphate(2-) → 1-lauroyl-sn-glycerol 3-phosphate(2-) + Acyl carrier protein  (cytosol)
   Genes: DFLGBDMJ_00570 and DFLGBDMJ_02025

120. CDP-Diacylglycerol pyrophostatase (n-C12:0)
   CDP-1,2-didodecanoylglycerol + water → 1,2-didodecanoyl-sn-glycerol 3-phosphate + cytidine 5'-monophosphate(2-) + 2 hydron  (cytosol)
   Genes: DFLGBDMJ_02151

Subsystem: Glycerophospholipid Metabolism